One subsystem of JX_bin_6_pep (JianfengLiu1/Biohydrogen_GEMs_iMeta), a genome-scale metabolic model of an organism or community that the file does not name: 6 reactions and 5 genes.
The model file names no subsystems; reactions are grouped by the subsystem or pathway that their identifiers have in BiGG, VMH, KEGG or MetaCyc, so a group may be only a fragment of its pathway.

reaction | equation | compartment | EC | gene rule | PMID
Glutamate dehydrogenase  NAD | L-Glutamate + H2O + NAD+ <=> 2-Oxoglutarate + H+ + NADH + Ammonium | cytosol | 1.4.1.2, 1.4.1.3, 1.4.1.4 | JX_bin_6_GM001208 | -
Glutamate dehydrogenase (NADP) | L-Glutamate + H2O + NADP+ <=> 2-Oxoglutarate + H+ + NADPH + Ammonium | cytosol | 1.4.1.13, 1.4.1.3, 1.4.1.4 | JX_bin_6_GM001208 | -
Glutamate synthase  NADH2 | 2-Oxoglutarate + L-Glutamine + H+ + NADH => 2 L-Glutamate + NAD+ | cytosol | 1.4.1.14 | JX_bin_6_GM001181 or JX_bin_6_GM001488 | -
Glutamine synthetase | ATP + L-Glutamate + Ammonium => ADP + L-Glutamine + H+ + Phosphate | cytosol | 6.3.1.2 | - | -
Glutaminase | L-Glutamine + H2O => L-Glutamate + Ammonium | cytosol | 1.4.1.13, 1.4.7.1, 3.5.1.2, 3.5.1.38, 4.3.3.6, 6.3.4.2, 6.3.5.2, 6.3.5.4, 6.3.5.5 | JX_bin_6_GM000434 or JX_bin_6_GM001012 or JX_bin_6_GM001181 | -
Glutamate synthase (NADPH) | 2-Oxoglutarate + L-Glutamine + H+ + NADPH => 2 L-Glutamate + NADP+ | cytosol | 1.4.1.13 | JX_bin_6_GM001181 or JX_bin_6_GM001488 or (JX_bin_6_GM001181 and JX_bin_6_GM001488) | -

Genes: JX_bin_6_GM001208, JX_bin_6_GM000434, JX_bin_6_GM001012, JX_bin_6_GM001181, JX_bin_6_GM001488

Subsystem: Glutamate metabolism